Galactose metabolism in [Clostridium] sp. CAG:58 (metagenomic species pangenome msp_0129)
Subsystem of Gut microbiome atlas model msp_0129, a genome-scale metabolic model of [Clostridium] sp. CAG:58 (metagenomic species pangenome msp_0129). It holds 17 reactions.
The model file names no subsystems; reactions are grouped by the subsystem or pathway that their identifiers have in BiGG, VMH, KEGG or MetaCyc, so a group may be only a fragment of its pathway.

reaction | equation | compartment | EC | gene rule | PMID
UDPglucose 4-epimerase | UDP-glucose <-> UDP-galactose | cytosol | 5.1.3.2 | - | -
UDP-D-galactopyranose furanomutase | UDP-galactose <-> UDP-D-galacto-1,4-furanose | cytosol | 5.4.99.9 | - | -
UDPglucose:alpha-D-galactose-1-phosphate uridylyltransferase | UDP-glucose + D-Galactose 1-phosphate <-> UDP-galactose + Glucose-1-phosphate | cytosol | 2.7.7.12 | - | -
Galactosylglycerol galactohydrolase | H2O + Galactosylglycerol -> Glycerol + Galactose | cytosol | 3.2.1.22 | - | -
ATP:D-galactose 1-phosphotransferase | ATP + Galactose -> ADP + D-Galactose 1-phosphate | cytosol | 2.7.1.6 | - | -
1-alpha-D-Galactosyl-myo-inositol galactohydrolase | H2O + Galactinol -> Galactose + L-Inositol | cytosol | 3.2.1.22 | - | -
Epimelibiose galactohydrolase | H2O + Epimelibiose -> Galactose + D-Mannose | cytosol | 3.2.1.22 | - | -
Melibiitol galactohydrolase | H2O + Melibiitol -> Galactose + Sorbitol | cytosol | 3.2.1.22 | - | -
ATP:D-tagatose-6-phosphate 1-phosphotransferase | ATP + D-Tagatose 6-phosphate -> ADP + D-Tagatose 1,6-biphosphate | cytosol | 2.7.1.11, 2.7.1.144, 2.7.1.145, 2.7.1.56 | - | -
ITP:D-Tagatose 6-phosphate 1-phosphotransferase | ITP + D-Tagatose 6-phosphate <-> IDP + D-Tagatose 1,6-biphosphate | cytosol | 2.7.1.11 | - | -
CTP:D-Tagatose 6-phosphate 1-phosphotransferase | CTP + D-Tagatose 6-phosphate -> CDP + D-Tagatose 1,6-biphosphate | cytosol | 2.7.1.11 | - | -
UTP:D-Tagatose 6-phosphate 1-phosphotransferase | UTP + D-Tagatose 6-phosphate -> UDP + D-Tagatose 1,6-biphosphate | cytosol | 2.7.1.11 | - | -
a-galactosidase (stachyose) | H2O + Stachyose -> Galactose + Melitose | cytosol | 3.2.1.22 | - | -
Raffinose galactohydrolase | H2O + Melitose -> Sucrose + Galactose | cytosol | 3.2.1.22 | - | -
alpha-D-Glucoside glucohydrolase | H2O + Sucrose -> D-Glucose + D-Fructose | cytosol | 3.2.1.20, 3.2.1.26, 3.2.1.48 | - | -
rxn03838 | H2O + Manninotriose -> Galactose + Melibiose | cytosol | 3.2.1.22 | - | -
alpha-D-Glucoside glucohydrolase | H2O + Melibiose -> D-Glucose + Galactose | cytosol | 3.2.1.20, 3.2.1.22 | - | -